One subsystem of AGORA2 Escherichia coli 2726950, a genome-scale metabolic model of Escherichia coli 2726950, version 2.01: 23 reactions and 22 genes.

reaction | equation | compartment | EC | gene rule | PMID
Carbamoyl-Phosphate Synthase (Glutamine-Hydrolysing) | 2 ATP + L-glutamine + H2O + Bicarbonate -> 2 ADP + Carbamoyl phosphate + L-glutamate + 2 H+ + phosphate | cytosol | 6.3.5.5 | 1116123.3.279_4.peg or 1116123.3.280_1.peg | -
aspartate carbamoyltransferase | L-aspartate + Carbamoyl phosphate -> N-Carbamoyl-L-aspartate + H+ + phosphate | cytosol | 2.1.3.2 | 1116123.3.4865_5.peg | -
Dihydroorotase | (S)-dihydroorotate + H2O <-> N-Carbamoyl-L-aspartate + H+ | cytosol | 3.5.2.3 | 1116123.3.1384_6.peg | -
CTP Synthase (Glutamine) | ATP + L-glutamine + H2O + UTP -> ADP + CTP + L-glutamate + 2 H+ + phosphate | cytosol | 6.3.4.2 | 1116123.3.3264_19.peg | -
dihydoorotic acid dehydrogenase (quinone8) | (S)-dihydroorotate + Ubiquinone-8 -> Orotate + Ubiquinol-8 | cytosol | 1.3.5.2 | 1116123.3.1262_12.peg | -
Orotidine-5-phosphate pyrophosphate phosphoribosyltransferase | Orotate + 5-Phospho-alpha-D-ribose 1-diphosphate -> Orotidine 5-phosphate + Diphosphate | cytosol | 2.4.2.10 | 1116123.3.4231_13.peg | -
Orotidine-5-Phosphate Decarboxylase | H+ + Orotidine 5-phosphate -> CO2 + UMP | cytosol | 4.1.1.23 | 1116123.3.1649_14.peg | -
dihydroorotic acid (menaquinone-8) | (S)-dihydroorotate + Menaquinone 8 -> Menaquinol 8 + Orotate | cytosol | 1.3.5.2 | 1116123.3.1262_12.peg | -
Uridine Kinase (ATP:Uridine) | ATP + Uridine -> ADP + H+ + UMP | cytosol | 2.7.1.213, 2.7.1.48 | EC2726950_RS13105 or WP_001737317.1 or (WP_001737456.1 or EC2726950_RS16855) | -
cytidine kinase (dCTP:Cytidine) | Cytidine + dCTP -> CMP + dCDP + H+ | cytosol | 2.7.1.48 | EC2726950_RS13105 or (EC2726950_RS16855 or WP_001737456.1) | -
cytidine kinase (dUTP:Cytidine) | Cytidine + dUTP -> CMP + dUDP + H+ | cytosol | 2.7.1.48 | EC2726950_RS13105 or (EC2726950_RS16855 or WP_001737456.1) | -
cytidine kinase (dATP:Cytidine) | Cytidine + dATP -> CMP + dADP + H+ | cytosol | 2.7.1.48 | EC2726950_RS13105 or (WP_001737456.1 or EC2726950_RS16855) | -
cytidine kinase (dGTP:Cytidine) | Cytidine + dGTP -> CMP + dGDP + H+ | cytosol | 2.7.1.48 | EC2726950_RS13105 or (WP_001737456.1 or EC2726950_RS16855) | -
cytidine kinase (dTTP:Cytidine) | Cytidine + dTTP -> CMP + dTDP + H+ | cytosol | 2.7.1.48 | EC2726950_RS13105 or (EC2726950_RS16855 or WP_001737456.1) | -
uridine kinase (GTP:Uridine) | GTP + Uridine -> GDP + H+ + UMP | cytosol | 2.7.1.48 | EC2726950_RS13105 or WP_001737317.1 or (EC2726950_RS16855 or WP_001737456.1) | -
uridine kinase (ITP:Uridine) | ITP(3-) + Uridine -> H+ + IDP(3-) + UMP | cytosol | 2.7.1.48 | EC2726950_RS13105 or WP_001737317.1 or (WP_001737456.1 or EC2726950_RS16855) | -
uridine kinase (UTP:Uridine) | Uridine + UTP -> H+ + UDP + UMP | cytosol | 2.7.1.48 | EC2726950_RS13105 or (WP_001737456.1 or EC2726950_RS16855) | -
uridine kinase (dCTP:Uridine) | dCTP + Uridine -> dCDP + H+ + UMP | cytosol | 2.7.1.48 | EC2726950_RS13105 or (WP_001737456.1 or EC2726950_RS16855) | -
uridine kinase (dUTP:Uridine) | dUTP + Uridine -> dUDP + H+ + UMP | cytosol | 2.7.1.48 | EC2726950_RS13105 or (WP_001737456.1 or EC2726950_RS16855) | -
uridine kinase (dATP:Uridine) | dATP + Uridine -> dADP + H+ + UMP | cytosol | 2.7.1.48 | EC2726950_RS13105 or (EC2726950_RS16855 or WP_001737456.1) | -
uridine kinase (dGTP:Uridine) | dGTP + Uridine -> dGDP + H+ + UMP | cytosol | 2.7.1.48 | EC2726950_RS13105 or (EC2726950_RS16855 or WP_001737456.1) | -
uridine kinase (dTTP:Uridine) | dTTP + Uridine -> dTDP + H+ + UMP | cytosol | 2.7.1.48 | EC2726950_RS13105 or (EC2726950_RS16855 or WP_001737456.1) | -
yUMP synthetase | alpha-D-Ribose 5-phosphate + uracil <-> H2O + Pseudouridine 5-phosphate | cytosol | 4.2.1.70 | (EC2726950_RS19085 and EC2726950_RS14410) or (EC2726950_RS08485 and EC2726950_RS01745 and EC2726950_RS13705 and EC2726950_RS07555 and (WP_000079100.1 or EC2726950_RS15750) and (EC2726950_RS07305 or WP_000846343.1)) | -

Subsystem: Pyrimidine synthesis